374_genome (pavan-kumar-s/community_modelling): THRBIOSYN-GS
Organism: an organism or community that the file does not name
7 reactions and 5 genes.

1. ATP:L-aspartate 4-phosphotransferase, EC 2.7.2.4
   ATP + L-Aspartate <=> ADP + 4-Phospho-L-aspartate  (cytosol)
   Genes: NODE_1_178854_180155

2. L-Aspartate-4-semialdehyde:NADP+ oxidoreductase (phosphorylating), EC 1.2.1.11
   Phosphate + NADP + L-Aspartate4-semialdehyde <=> H+ + NADPH + 4-Phospho-L-aspartate  (cytosol)
   Genes: NODE_1_180417_181430

3. L-Homoserine:NAD+ oxidoreductase, EC 1.1.1.3
   H+ + NADH + L-Aspartate4-semialdehyde => NAD + L-Homoserine  (cytosol)
   Genes: NODE_2_448675_449871

4. ATP:L-homoserine O-phosphotransferase, EC 2.7.1.39
   ATP + L-Homoserine => H+ + ADP + O-Phospho-L-homoserine  (cytosol)
   Genes: NODE_1_177026_176157

5. O-phospho-L-homoserine phosphate-lyase (adding water;L-threonine-forming), EC 4.2.3.1
   H2O + O-Phospho-L-homoserine <=> Phosphate + L-Threonine  (cytosol)
   Genes: NODE_1_178693_177263

6. L-Homoserine:NADP+ oxidoreductase, EC 1.1.1.3
   H+ + NADPH + L-Aspartate4-semialdehyde => NADP + L-Homoserine  (cytosol)
   Genes: NODE_2_448675_449871

7. O-Phospho-4-hydroxy-L-threonine phospho-lyase (adding water), EC 4.2.3.1
   H2O + 4-(Phosphonooxy)-threonine <=> Phosphate + 4-Hydroxy-L-threonine  (cytosol)
   Genes: NODE_1_178693_177263

Genes: NODE_1_178854_180155, NODE_1_178693_177263, NODE_1_177026_176157, NODE_2_448675_449871, NODE_1_180417_181430